A KEGG organism pathway
Organism: Pseudomonas chlororaphis PCL1606 (Prokaryotes > Bacteria > other Gammaproteobacteria > Pseudomonas)
Projected from a reference pathway through KEGG orthologs, so not all of it need apply to this organism.
Only part of this genome's gene assignments is listed here.

Reactions:
1-Hydroxymethylnaphthalene => 1-Naphthaldehyde. 1-Hydroxymethylnaphthalene + NAD+ <=> 1-Naphthaldehyde + NADH + H+ (R06917, EC 1.1.1.1). Catalysed by S-(hydroxymethyl)glutathione dehydrogenase / alcohol dehydrogenase: PCL1606_49000; alcohol dehydrogenase: PCL1606_47140.
(2-Naphthyl)methanol => 2-Naphthaldehyde. (2-Naphthyl)methanol + NAD+ <=> 2-Naphthaldehyde + NADH + H+ (R06927, EC 1.1.1.1). Catalysed by S-(hydroxymethyl)glutathione dehydrogenase / alcohol dehydrogenase: PCL1606_49000; alcohol dehydrogenase: PCL1606_47140.

This pathway is Naphthalene degradation - Pseudomonas chlororaphis PCL1606.
KEGG pathway pcz00626
Class: Metabolism > Xenobiotics biodegradation and metabolism
